Benzoxazinoid biosynthesis in Listeria monocytogenes serotype 4b (strain CLIP80459)
Subsystem of Path2Models BMID000000141847, a genome-scale metabolic model of Listeria monocytogenes serotype 4b (strain CLIP80459). It holds 1 reaction and 3 genes.
The model assigns no subsystems; reactions are grouped by the KEGG pathway of their KEGG reaction, so a group may be only a fragment of its pathway. Arrows are two-way because the pipeline did not curate directions.

1. (1S,2R)-1-C-(indol-3-yl)glycerol 3-phosphate D-glyceraldehyde-3-phosphate-lyase, EC 4.1.2.8, 4.2.1.20
   indole + D-glyceraldehyde 3-phosphate <=> (1S,2R)-1-C-(indol-3-yl)glycerol 3-phosphate(2-)  (intracellular)
   Genes: Lm4b_01638 or MetaCyc_GJF9_2423_MONOMER or MetaCyc_GJF9_2424_MONOMER
   KEGG R02340